BiGG (Jingyi-Cai/OptME): TETRAHYDROBIOPTERIN METABOLISM
Organism: an organism or community that the file does not name
14 reactions.
The model file names no subsystems; reactions are grouped by the subsystem or pathway that their identifiers have in BiGG, VMH, KEGG or MetaCyc, so a group may be only a fragment of its pathway.

1. 4A-Hydroxytetrahydrobiopterin Dehydratase
   Tetrahydrobiopterin-4a-carbinolamine ⇌ 7,8-Dihydrobiopterin + H2O  (cytosol)

2. RE2660
   O2'-4a-cyclic-tetrahydrobiopterin ⇌ 7,8-Dihydrobiopterin  (cytosol)

3. 4A-Hydroxytetrahydrobiopterin Dehydratase
   Tetrahydrobiopterin-4a-carbinolamine ⇌ 7,8-Dihydrobiopterin + H2O  (nucleus)

4. 4A-Hydroxytetrahydrobiopterin Dehydratase
   O2'-4a-cyclic-tetrahydrobiopterin ⇌ 7,8-Dihydrobiopterin  (nucleus)

5. 4A-Hydroxytetrahydrobiopterin Dehydratase
   Tetrahydrobiopterin-4a-carbinolamine ⇌ O2'-4a-cyclic-tetrahydrobiopterin + H2O  (cytosol)

6. 4A-Hydroxytetrahydrobiopterin Dehydratase
   Tetrahydrobiopterin-4a-carbinolamine ⇌ O2'-4a-cyclic-tetrahydrobiopterin + H2O  (nucleus)

7. GTP 7,8-8,9-dihydrolase Folate biosynthesis EC:3.5.4.16
   2,5-Diaminopyrimidine nucleoside triphosphate + 4 H+ ⇌ 2,5-Diamino-6-(5-triphosphoryl-3,4-trihydroxy-2-oxopentyl)- amino-4-oxopyrimidine  (cytosol)

8. 2-Amino-4-hydroxy-6-(erythro-1,2,3-trihydroxypropyl) dihydropteridine triphosphate 7,8-8,9-dihydrolase Folate biosynthesis EC:3.5.4.16
   2-Amino-4-hydroxy-6-(erythro-1,2,3-trihydroxypropyl)dihydropteridine triphosphate + H2O + 4 H+ ⇌ 2,5-Diamino-6-(5-triphosphoryl-3,4-trihydroxy-2-oxopentyl)- amino-4-oxopyrimidine  (cytosol)

9. 2-Amino-4-Hydroxy-6- (Erythro-1, 2, 3-Trihydroxypropyl) Dihydropteridine Triphosphate Phosphohydrolase (Alkaline Optimum)
   2-Amino-4-hydroxy-6-(erythro-1,2,3-trihydroxypropyl)dihydropteridine triphosphate + 3 H2O → Dihydroneopterin + 2 H+ + 3 Phosphate  (cytosol)

10. GTP 7,8-8,9-dihydrolase Folate biosynthesis EC:3.5.4.16
   GTP + H2O + 4 H+ → Formamidopyrimidine nucleoside triphosphate  (cytosol)

11. 6-Lactoyl-5,6,7,8-tetrahydropterin:NADP+ 2-oxidoreductase Folate biosynthesis EC:1.1.1.220, EC 1.1.1.153
   6-Pyruvoyl-5,6,7,8-tetrahydropterin + H+ + NADPH → 6-Lactoyl-5,6,7,8-tetrahydropterin + NADP+  (cytosol)

12. Tetrahydrobiopterin:NADP+ oxidoreductase Folate biosynthesis EC:1.1.1.153
   6-Lactoyl-5,6,7,8-tetrahydropterin + H+ + NADPH → NADP+ + Tetrahydrobiopterin  (cytosol)

13. NADPH:6,7-dihydropteridine oxidoreductase Folate biosynthesis EC:1.5.1.34
   6,7-Dihydrobiopterin + H+ + NADPH ⇌ NADP+ + Tetrahydrobiopterin  (cytosol)

14. L-Tryptophan, Tetrahydrobiopterin:Oxygen Oxidoreductase (5-Hydroxylating)
   O2 + Tetrahydrobiopterin + L-Tryptophan → 5-Hydroxy-L-tryptophan + 6,7-Dihydrobiopterin + H2O  (cytosol)